# Isoleucine Biosynthesis (SMP0399199)

Organism: Desulfovibrio desulfuricans DSM 642
Category: Metabolite Pathway / Metabolic
Propagated by homology from SMP0000838

## Description
Isoleucine biosynthesis begins with L-threonine from the threonine biosynthesis pathway. L-threonine interacts with threonine dehydratase biosynthetic releasing water, a hydrogen ion and (2Z)-2-aminobut-2-enoate. The latter is isomerized into a 2-iminobutanoate which interacts with water and a hydrogen ion spontaneously, resulting in the release of ammonium and 2-ketobutyric acid. 2-ketobutyric acid reacts with pyruvic acid and hydrogen ions through an acetohydroxybutanoate synthase / acetolactate synthase 2 resulting in carbon dioxide and (S)-2-Aceto-2-hydroxybutanoic acid. (S)-2-Aceto-2-hydroxybutanoic acid is reduced by an NADPH driven acetohydroxy acid isomeroreductase releasing NADP and acetohydroxy acid isomeroreductase. The latter compound is dehydrated by a dihydroxy acid dehydratase resulting in 3-methyl-2-oxovaleric acid. This compound reacts in a reversible reaction with L-glutamic acid through a Branched-chain-amino-acid aminotransferase resulting in oxoglutaric acid and L-isoleucine. L-isoleucine can also be transported into the cytoplasm through two different methods: a branched chain amino acid ABC transporter or a branched chain amino acid transporter BrnQy.